Pathway: Metabolic pathways - Sinocyclocheilus grahami (golden-line barbel) (part 14 of 14)
KEGG pathway sgh01100
Organism: Sinocyclocheilus grahami (golden-line barbel) (Eukaryotes > Animals > Fishes > Cypriniformes)
The steps and any description are KEGG's general ones. This genome's genes are matched to them by orthology.

## Further reactions
Very-long-chain (3R)-3-hydroxyacyl-CoA <=> Very-long-chain trans-2,3-dehydroacyl-CoA. Very-long-chain (3R)-3-hydroxyacyl-CoA <=> Very-long-chain trans-2,3-dehydroacyl-CoA + H2O (R10827, EC 4.2.1.134). Catalysed by very-long-chain (3R)-3-hydroxyacyl-CoA dehydratase: 107555901, 107558397, 107568855, hacd1 (107571282), 107580446, 107583769, hacd2 (107596067), 107596982.
1-Phosphatidyl-1D-myo-inositol 3,5-bisphosphate <=> 1-Phosphatidyl-1D-myo-inositol 5-phosphate. 1-Phosphatidyl-1D-myo-inositol 3,5-bisphosphate + H2O <=> 1-Phosphatidyl-1D-myo-inositol 5-phosphate + Orthophosphate (R10928, EC 3.1.3.95). Catalysed by myotubularin: 107563032, 107593873; myotubularin-related protein 1/2: mtmr1a (107561958), mtmr1b (107581988), 107587278, 107592277, 107593835, 107597225; myotubularin-related protein 3/4: 107552187, mtmr3 (107553046), mtmr4 (107563431), 107563440, 107591495; myotubularin-related protein 6/7/8: 107554389, mtmr8 (107557114), 107561341, mtmr7b (107562927), 107565722, 107578176, 107586719, 107590218, 107597259; myotubularin-related protein 14: 107569464, 107586366.
1-Phosphatidyl-1D-myo-inositol 5-phosphate <=> 1-Phosphatidyl-D-myo-inositol 4,5-bisphosphate. ATP + 1-Phosphatidyl-1D-myo-inositol 5-phosphate <=> ADP + 1-Phosphatidyl-D-myo-inositol 4,5-bisphosphate (R05803, EC 2.7.1.149). Catalysed by 1-phosphatidylinositol-5-phosphate 4-kinase: 107549201, pip4k2cb (107557542), pip4k2ab (107585365), 107593957, pip4k2aa (107595124), 107598997.
(S)-2-Aminobutanoate <=> 2-Oxobutanoate. (S)-2-Aminobutanoate + 2-Oxoglutarate <=> 2-Oxobutanoate + L-Glutamate (R10991, EC 2.6.1.42). Catalysed by branched-chain amino acid aminotransferase: 107551165, bcat2, 107587341, 107590116.
(S)-2-Aminobutanoate <=> 2-Oxobutanoate. L-Alanine + 2-Oxobutanoate <=> Pyruvate + (S)-2-Aminobutanoate (R10992, EC 2.6.1.44). Catalysed by alanine-glyoxylate transaminase / (R)-3-amino-2-methylpropionate-pyruvate transaminase: agxt2.
(S)-2-Aminobutanoate <=> gamma-L-Glutamyl-L-2-aminobutyrate. ATP + L-Glutamate + (S)-2-Aminobutanoate <=> ADP + Orthophosphate + gamma-L-Glutamyl-L-2-aminobutyrate (R10993, EC 6.3.2.2). Catalysed by glutamate---cysteine ligase catalytic subunit: gclc; glutamate---cysteine ligase regulatory subunit: 107599012, 107603255.
gamma-L-Glutamyl-L-2-aminobutyrate <=> Ophthalmate. ATP + gamma-L-Glutamyl-L-2-aminobutyrate + Glycine <=> ADP + Orthophosphate + Ophthalmate (R10994, EC 6.3.2.3). Catalysed by glutathione synthase: 107594436, gss.
1-Phosphatidyl-1D-myo-inositol 3,5-bisphosphate <=> 1-Phosphatidyl-1D-myo-inositol 3-phosphate. 1-Phosphatidyl-1D-myo-inositol 3,5-bisphosphate + H2O <=> 1-Phosphatidyl-1D-myo-inositol 3-phosphate + Orthophosphate (R12124, EC 3.1.3.-). Catalysed by phosphatidylinositol 3,5-bisphosphate 5-phosphatase: fig4a (107556998).
Polyprenol <=> Dolichol. Dolichol + NADP+ <=> Polyprenol + NADPH + H+ (R12299, EC 1.3.1.94). Catalysed by 3-oxo-5-alpha-steroid 4-dehydrogenase 3 / polyprenol reductase: srd5a3, 107576144, 107601910.
Dolichol <=> Dolichyl phosphate. CTP + Dolichol <=> CDP + Dolichyl phosphate (R01018, EC 2.7.1.108). Catalysed by dolichol kinase: 107585683, 107599364.
Dolichal <=> ditrans,polycis-Polyprenal. Dolichal + NADP+ <=> ditrans,polycis-Polyprenal + NADPH + H+ (R13444, EC 1.3.1.94). Catalysed by 3-oxo-5-alpha-steroid 4-dehydrogenase 3 / polyprenol reductase: srd5a3, 107576144, 107601910.
C22972 <=> C22966 + Hexadecanoic acid. C22972 + H2O <=> C22966 + Hexadecanoic acid (R12687, EC 3.-.-.-). Catalysed by GPI inositol-deacylase: 107571728.
C22966 <=> C22967. C22966 + H2O <=> C22967 + Unsaturated fatty acid (R13395, EC 3.1.1.-). Catalysed by post-GPI attachment to proteins factor 3: pgap3, 107573417.
Daidzin <=> Daidzein. Daidzin + H2O <=> Daidzein + beta-D-Glucose (R13051, EC 3.2.1.21). Catalysed by beta-glucosidase: gba3.
Sialyl-3-paragloboside <=> IV4GalNAcb-SPG ganglioside. Sialyl-3-paragloboside + UDP-N-acetyl-D-galactosamine <=> IV4GalNAcb-SPG ganglioside + UDP (R13169, EC 2.4.1.165). Catalysed by beta-1,4-N-acetylgalactosaminyltransferase 2: 107566245.
Globo-H <=> Globo-A. Globo-H + UDP-N-acetyl-D-galactosamine <=> Globo-A + UDP (R13171, EC 2.4.1.40). Catalysed by histo-blood group ABO system transferase: 107569538, 107581033, 107592359.
Globo-H <=> Globo-B. Globo-H + UDP-D-galactose <=> Globo-B + UDP (R13172, EC 2.4.1.37). Catalysed by histo-blood group ABO system transferase: 107569538, 107581033, 107592359.
5alpha-Pregnane-3,20-dione <=> 5alpha-Pregnan-17alpha-ol-3,20-dione. 5alpha-Pregnane-3,20-dione + [Reduced NADPH---hemoprotein reductase] + Oxygen <=> 5alpha-Pregnan-17alpha-ol-3,20-dione + [Oxidized NADPH---hemoprotein reductase] + H2O (R13212, EC 1.14.14.19). Catalysed by steroid 17alpha-monooxygenase / 17alpha-hydroxyprogesterone deacetylase: cyp17a2, 107588661.
(GlcN)1 (Man)3 (EtN)2 (P)2 (protein)1 (Ino-P)1 <=> (GalNAc)1 (GlcN)1 (Man)3 (EtN)2 (P)2 (protein)1 (Ino-P)1. UDP-N-acetyl-D-galactosamine + G13046 <=> UDP + G13350 (R13390). Catalysed by post-GPI attachment to proteins factor 4: pgap4 (107556041).
(GalNAc)1 (GlcN)1 (Man)3 (EtN)2 (P)2 (protein)1 (Ino-P)1 <=> (Gal)1 (GalNAc)1 (GlcN)1 (Man)3 (EtN)2 (P)2 (protein)1 (Ino-P)1. UDP-D-galactose + G13350 <=> UDP + G13351 (R13391, EC 2.4.1.62). Catalysed by ganglioside galactosyltransferase: b3galt4.
21-Deoxycortisol <=> 11beta-Hydroxyandrost-4-ene-3,17-dione. 21-Deoxycortisol + [Reduced NADPH---hemoprotein reductase] + Oxygen <=> 11beta-Hydroxyandrost-4-ene-3,17-dione + Acetate + [Oxidized NADPH---hemoprotein reductase] + H2O (R13460, EC 1.14.14.32). Catalysed by steroid 17alpha-monooxygenase / 17alpha-hydroxyprogesterone deacetylase: cyp17a2, 107588661.
Acyl-[acyl-carrier protein] + Malonyl-[acyl-carrier protein] <=> 3-Oxoacyl-[acyl-carrier protein] + CO2 + Acyl-carrier protein (R02768, EC 2.3.1.179). Catalysed by 3-oxoacyl-[acyl-carrier-protein] synthase II: 107557465, 107566624.

## Other genes on the map
107559809: cytochrome b-c1 complex subunit Rieske, mitochondrial-like [K00411; EC 7.1.1.8]
uqcrfs1 (107565776): cytochrome b-c1 complex subunit Rieske, mitochondrial-like [K00411; EC 7.1.1.8]
107587043: cytochrome b-c1 complex subunit Rieske, mitochondrial-like [K00411; EC 7.1.1.8]
CYTB (8382174): cytochrome b [K00412]
107554183: ubiquinol-cytochrome c reductase cytochrome c1 subunit [K00413]
cyc1 (107596837): ubiquinol-cytochrome c reductase cytochrome c1 subunit [K00413]
107562883: ubiquinol-cytochrome c reductase core subunit 1 [K00414]
107586355: ubiquinol-cytochrome c reductase core subunit 1 [K00414]
uqcrc2a (107552131): ubiquinol-cytochrome c reductase core subunit 2 [K00415]
107569185: ubiquinol-cytochrome c reductase core subunit 2 [K00415]
107596603: ubiquinol-cytochrome c reductase core subunit 2 [K00415]
107554867: ubiquinol-cytochrome c reductase subunit 6 [K00416]
uqcrh (107582350): ubiquinol-cytochrome c reductase subunit 6 [K00416]
107591644: ubiquinol-cytochrome c reductase subunit 7 [K00417]
107591646: ubiquinol-cytochrome c reductase subunit 7 [K00417]
107592078: ubiquinol-cytochrome c reductase subunit 7 [K00417]
107554835: ubiquinol-cytochrome c reductase subunit 8 [K00418]
107593202: ubiquinol-cytochrome c reductase subunit 8 [K00418]
107584599: ubiquinol-cytochrome c reductase subunit 9 [K00419]
uqcr10 (107585396): ubiquinol-cytochrome c reductase subunit 9 [K00419]
107578199: ubiquinol-cytochrome c reductase subunit 10 [K00420]
uqcr11 (107596908): ubiquinol-cytochrome c reductase subunit 10 [K00420]
107585302: acyl-CoA desaturase-like isoform X1 [K00507; EC 1.14.19.1]
107588636: acyl-CoA desaturase-like [K00507; EC 1.14.19.1]
107595161: acyl-CoA desaturase-like [K00507; EC 1.14.19.1]
107597746: acyl-CoA desaturase [K00507; EC 1.14.19.1]
b3gat1a (107554502): galactosylgalactosylxylosylprotein 3-beta-glucuronosyltransferase 1-like isoform X1 [K00735; EC 2.4.1.135]
107560151: galactosylgalactosylxylosylprotein 3-beta-glucuronosyltransferase 1 isoform X1 [K00735; EC 2.4.1.135]
107565262: galactosylgalactosylxylosylprotein 3-beta-glucuronosyltransferase 1-like [K00735; EC 2.4.1.135]
107577756: galactosylgalactosylxylosylprotein 3-beta-glucuronosyltransferase 1-like [K00735; EC 2.4.1.135]
b3gat1b (107583383): galactosylgalactosylxylosylprotein 3-beta-glucuronosyltransferase 1-like [K00735; EC 2.4.1.135]
st6gal2a (107551073): beta-galactoside alpha-2,6-sialyltransferase 2 [K00779; EC 2.4.3.1]
107559923: beta-galactoside alpha-2,6-sialyltransferase 2-like [K00779; EC 2.4.3.1]
107579700: beta-galactoside alpha-2,6-sialyltransferase 2-like [K00779; EC 2.4.3.1]
st6gal2b (107596313): beta-galactoside alpha-2,6-sialyltransferase 2-like [K00779; EC 2.4.3.1]
107602911: beta-galactoside alpha-2,6-sialyltransferase 2-like isoform X1 [K00779; EC 2.4.3.1]
107553083: D-glucuronyl C5-epimerase-like [K01793; EC 5.1.3.17]
107557703: D-glucuronyl C5-epimerase-like [K01793; EC 5.1.3.17]
107559985: D-glucuronyl C5-epimerase-like isoform X1 [K01793; EC 5.1.3.17]
107569710: D-glucuronyl C5-epimerase-like [K01793; EC 5.1.3.17]
ATP8 (8382166): ATP synthase F0 subunit 8 [K02125]
ATP6 (8382167): ATP synthase F0 subunit 6 [K02126]
107577709: F-type H+-transporting ATPase subunit b [K02127]
atp5pb (107591811): ATP synthase F(0) complex subunit B1, mitochondrial [K02127]
atp5mc3b (107581374): F-type H+-transporting ATPase subunit c [K02128]
107582887: F-type H+-transporting ATPase subunit c [K02128]
107584774: F-type H+-transporting ATPase subunit c [K02128]
107585044: F-type H+-transporting ATPase subunit c [K02128]
107588228: F-type H+-transporting ATPase subunit c [K02128]
atp5mc3a (107600704): F-type H+-transporting ATPase subunit c [K02128]
atp5me (107577695): ATP synthase subunit e, mitochondrial [K02129]
107578700: F-type H+-transporting ATPase subunit f [K02130]
107591715: F-type H+-transporting ATPase subunit f [K02130]
atp5pf (107557260): ATP synthase-coupling factor 6, mitochondrial [K02131]
107593738: F-type H+-transporting ATPase subunit 6 [K02131]
107585631: F-type H+-transporting ATPase subunit alpha [K02132]
107599357: F-type H+-transporting ATPase subunit alpha [K02132]
107578736: ATP synthase subunit beta, mitochondrial-like [K02133; EC 7.1.2.2]
atp5f1b (107602797): ATP synthase subunit beta, mitochondrial [K02133; EC 7.1.2.2]
107554819: F-type H+-transporting ATPase subunit delta [K02134]
107569937: F-type H+-transporting ATPase subunit delta [K02134]
107554190: F-type H+-transporting ATPase subunit epsilon [K02135]
107596852: F-type H+-transporting ATPase subunit epsilon [K02135]
107555824: F-type H+-transporting ATPase subunit gamma [K02136]
107569847: F-type H+-transporting ATPase subunit O [K02137]
107595838: F-type H+-transporting ATPase subunit O [K02137]
107587968: F-type H+-transporting ATPase subunit d [K02138]
107599347: F-type H+-transporting ATPase subunit d [K02138]
107587353: F-type H+-transporting ATPase subunit g [K02140]
107597515: F-type H+-transporting ATPase subunit g [K02140]
atp6v1h (107556597): V-type proton ATPase subunit H isoform X1 [K02144]
107585890: V-type H+-transporting ATPase subunit H [K02144]
107584963: V-type proton ATPase catalytic subunit A-like [K02145; EC 7.1.2.2]
107591235: V-type proton ATPase catalytic subunit A-like [K02145; EC 7.1.2.2]
107592296: V-type proton ATPase catalytic subunit A-like isoform X1 [K02145; EC 7.1.2.2]
atp6v1aa (107599937): V-type proton ATPase catalytic subunit A [K02145; EC 7.1.2.2]
107548952: V-type H+-transporting ATPase subunit d [K02146]
107563463: V-type H+-transporting ATPase subunit d [K02146]
atp6v1b2a (107553127): V-type proton ATPase subunit B, brain isoform [K02147]
107561397: V-type proton ATPase subunit B, brain isoform-like [K02147]
107577335: V-type proton ATPase subunit B, brain isoform-like [K02147]
107583641: V-type proton ATPase subunit B, brain isoform-like [K02147]
107556386: V-type H+-transporting ATPase subunit C [K02148]
atp6v1c2 (107558472): V-type H+-transporting ATPase subunit C [K02148]
107565194: V-type H+-transporting ATPase subunit C [K02148]
107565754: V-type H+-transporting ATPase subunit C [K02148]
107589777: V-type H+-transporting ATPase subunit C [K02148]
atp6v1c1a (107601989): V-type H+-transporting ATPase subunit C [K02148]
107559096: V-type H+-transporting ATPase subunit D [K02149]
107568214: V-type H+-transporting ATPase subunit D [K02149]
atp6v1e1a (107572551): V-type H+-transporting ATPase subunit E [K02150]
107575294: V-type H+-transporting ATPase subunit E [K02150]
107579815: V-type H+-transporting ATPase subunit E [K02150]
107579889: V-type H+-transporting ATPase subunit E [K02150]
atp6v1e1b (107583987): V-type H+-transporting ATPase subunit E [K02150]
107557307: V-type H+-transporting ATPase subunit F [K02151]
atp6v1f (107590479): V-type H+-transporting ATPase subunit F [K02151]
atp6v1g1 (107566902): V-type H+-transporting ATPase subunit G [K02152]
107551367: V-type H+-transporting ATPase subunit e [K02153]
107588449: V-type H+-transporting ATPase subunit e [K02153]
atp6v0a1b (107550020): V-type proton ATPase 116 kDa subunit a isoform X1 [K02154]
tcirg1a (107551357): V-type proton ATPase 116 kDa subunit a-like isoform X1 [K02154]
tcirg1b (107554667): V-type proton ATPase 116 kDa subunit a-like isoform X1 [K02154]
107557242: V-type proton ATPase 116 kDa subunit a-like isoform X1 [K02154]
107560757: V-type proton ATPase 116 kDa subunit a-like isoform X1 [K02154]
107562586: V-type proton ATPase 116 kDa subunit a-like isoform X1 [K02154]
107567357: V-type proton ATPase 116 kDa subunit a-like [K02154]
107567567: V-type proton ATPase 116 kDa subunit a-like isoform X1 [K02154]
107569397: V-type proton ATPase 116 kDa subunit a-like isoform X1 [K02154]
107592366: V-type proton ATPase 116 kDa subunit a-like [K02154]
107599718: V-type proton ATPase 116 kDa subunit a-like [K02154]
107599966: V-type proton ATPase 116 kDa subunit a-like [K02154]
107552490: V-type H+-transporting ATPase 16kDa proteolipid subunit [K02155]
atp6v0cb (107561115): V-type proton ATPase 16 kDa proteolipid subunit [K02155]
107567372: V-type H+-transporting ATPase 16kDa proteolipid subunit [K02155]
COX1 (8382164): cytochrome c oxidase subunit I [K02256; EC 7.1.1.9]
cox11 (107566498): cytochrome c oxidase assembly protein COX11, mitochondrial-like [K02258]
107581637: cytochrome c oxidase assembly protein COX11, mitochondrial-like [K02258]
107569254: cytochrome c oxidase copper chaperone-like [K02260]
107597423: cytochrome c oxidase copper chaperone-like [K02260]
COX2 (8382165): cytochrome c oxidase subunit II [K02261]
COX3 (8382168): cytochrome c oxidase subunit III [K02262]
cox4i1l (107558530): cytochrome c oxidase subunit 4 [K02263]
cox4i2 (107560926): cytochrome c oxidase subunit 4 [K02263]
107562451: cytochrome c oxidase subunit 4 [K02263]
107565335: cytochrome c oxidase subunit 4 [K02263]
107572641: cytochrome c oxidase subunit 4 [K02263]
107581055: cytochrome c oxidase subunit 4 [K02263]
107590305: cytochrome c oxidase subunit 4 [K02263]
cox5aa (107576348): cytochrome c oxidase subunit 5a [K02264]
cox5ab (107595344): cytochrome c oxidase subunit 5a [K02264]
107598903: cytochrome c oxidase subunit 5a [K02264]
107556219: cytochrome c oxidase subunit 5b [K02265]
107558099: cytochrome c oxidase subunit 5b [K02265]
107562383: cytochrome c oxidase subunit 5b [K02265]
107563171: cytochrome c oxidase subunit 5b [K02265]
107563173: cytochrome c oxidase subunit 5b [K02265]
107565071: cytochrome c oxidase subunit 5b [K02265]
107579465: cytochrome c oxidase subunit 5b [K02265]
cox5ba (107602047): cytochrome c oxidase subunit 5b [K02265]
107550940: cytochrome c oxidase subunit 6a [K02266]
cox6a1 (107554435): cytochrome c oxidase subunit 6a [K02266]
107564019: cytochrome c oxidase subunit 6a [K02266]
107583062: cytochrome c oxidase subunit 6a [K02266]
107549480: cytochrome c oxidase subunit 6b [K02267]
107556657: cytochrome c oxidase subunit 6b [K02267]
107561113: cytochrome c oxidase subunit 6b [K02267]
107598404: cytochrome c oxidase subunit 6b [K02267]
107580333: cytochrome c oxidase subunit 6c [K02268]
107580788: cytochrome c oxidase subunit 6c [K02268]
107584200: cytochrome c oxidase subunit 6c [K02268]
107548419: cytochrome c oxidase subunit 7a [K02270]
107550034: cytochrome c oxidase subunit 7a [K02270]
107558474: cytochrome c oxidase subunit 7a [K02270]
107571818: cytochrome c oxidase subunit 7a [K02270]
cox7a2l (107582778): cytochrome c oxidase subunit 7a [K02270]
107586264: cytochrome c oxidase subunit 7a [K02270]
107586473: cytochrome c oxidase subunit 7a [K02270]
107590022: cytochrome c oxidase subunit 7a [K02270]
107597546: cytochrome c oxidase subunit 7a [K02270]
107582003: cytochrome c oxidase subunit 7b [K02271]
107598778: cytochrome c oxidase subunit 7b [K02271]
107557053: cytochrome c oxidase subunit 8 [K02273]
107560667: cytochrome c oxidase subunit 8 [K02273]
cox8b (107581816): cytochrome c oxidase subunit 8 [K02273]
107583154: cytochrome c oxidase subunit 8 [K02273]
107602311: cytochrome c oxidase subunit 8 [K02273]
fuom (107552939): fucose mutarotase isoform X1 [K02431; EC 5.1.3.29]
107601808: fucose mutarotase-like isoform X1 [K02431; EC 5.1.3.29]
gnpda1 (107554697): glucosamine-6-phosphate isomerase 1-like [K02564; EC 3.5.99.6]
gnpda2 (107570499): glucosamine-6-phosphate isomerase 2 [K02564; EC 3.5.99.6]
107589118: glucosamine-6-phosphate isomerase 2-like [K02564; EC 3.5.99.6]
107588317: bifunctional heparan sulfate N-deacetylase/N-sulfotransferase 1-like [K02576; EC 3.5.1.-, 2.8.2.8]
107588791: bifunctional heparan sulfate N-deacetylase/N-sulfotransferase 1-like [K02576; EC 3.5.1.-, 2.8.2.8]
ndst1b (107590068): bifunctional heparan sulfate N-deacetylase/N-sulfotransferase 1-like [K02576; EC 3.5.1.-, 2.8.2.8]
107596363: bifunctional heparan sulfate N-deacetylase/N-sulfotransferase 1-like isoform X1 [K02576; EC 3.5.1.-, 2.8.2.8]
107561853: bifunctional heparan sulfate N-deacetylase/N-sulfotransferase 2-like [K02577; EC 3.5.1.-, 2.8.2.8]
ndst2a (107565926): bifunctional heparan sulfate N-deacetylase/N-sulfotransferase 2 [K02577; EC 3.5.1.-, 2.8.2.8]
107568546: bifunctional heparan sulfate N-deacetylase/N-sulfotransferase 2-like [K02577; EC 3.5.1.-, 2.8.2.8]
107601424: bifunctional heparan sulfate N-deacetylase/N-sulfotransferase 2-like [K02577; EC 3.5.1.-, 2.8.2.8]
107551574: bifunctional heparan sulfate N-deacetylase/N-sulfotransferase 4-like [K02579; EC 3.5.1.-, 2.8.2.8]
107591550: bifunctional heparan sulfate N-deacetylase/N-sulfotransferase 4-like [K02579; EC 3.5.1.-, 2.8.2.8]
slc33a1 (107566588): MFS transporter, PAT family, solute carrier family 33 (acetyl-CoA transportor), member 1 [K03372; EC 2.3.1.-]
107557158: V-type H+-transporting ATPase 21kDa proteolipid subunit [K03661]
107558273: V-type H+-transporting ATPase 21kDa proteolipid subunit [K03661]
atp6v0b (107599895): V-type H+-transporting ATPase 21kDa proteolipid subunit [K03661]
107566178: V-type H+-transporting ATPase S1 subunit [K03662]
107568477: V-type H+-transporting ATPase S1 subunit [K03662]
107574686: V-type H+-transporting ATPase S1 subunit [K03662]
107599174: NADH dehydrogenase (ubiquinone) Fe-S protein 4 [K03937]
107602025: NADH dehydrogenase (ubiquinone) Fe-S protein 4 [K03937]
ndufs5 (107556411): NADH dehydrogenase (ubiquinone) Fe-S protein 5 [K03938]
107564490: NADH dehydrogenase (ubiquinone) Fe-S protein 5 [K03938]
ndufs6 (107584292): NADH dehydrogenase [ubiquinone] iron-sulfur protein 6, mitochondrial [K03939]
107595629: NADH dehydrogenase (ubiquinone) Fe-S protein 6 [K03939]
ndufv3 (107551968): NADH dehydrogenase (ubiquinone) flavoprotein 3 [K03944]
107550767: NADH dehydrogenase (ubiquinone) 1 alpha subcomplex subunit 1 [K03945]
107561495: NADH dehydrogenase (ubiquinone) 1 alpha subcomplex subunit 1 [K03945]
107569768: NADH dehydrogenase (ubiquinone) 1 alpha subcomplex subunit 2 [K03946]
ndufa2 (107581892): NADH dehydrogenase [ubiquinone] 1 alpha subcomplex subunit 2 [K03946]
107558639: NADH dehydrogenase (ubiquinone) 1 alpha subcomplex subunit 3 [K03947]
ndufa3 (107559056): NADH dehydrogenase (ubiquinone) 1 alpha subcomplex subunit 3 [K03947]
107558156: NADH dehydrogenase (ubiquinone) 1 alpha subcomplex subunit 4 [K03948]
coxfa4b (107569184): NADH dehydrogenase (ubiquinone) 1 alpha subcomplex subunit 4 [K03948]
ndufa4l2a (107571901): NADH dehydrogenase (ubiquinone) 1 alpha subcomplex subunit 4 [K03948]
107582867: NADH dehydrogenase (ubiquinone) 1 alpha subcomplex subunit 4 [K03948]
coxfa4a (107590798): NADH dehydrogenase (ubiquinone) 1 alpha subcomplex subunit 4 [K03948]
ndufa5 (107579922): NADH dehydrogenase (ubiquinone) 1 alpha subcomplex subunit 5 [K03949]
107581090: NADH dehydrogenase (ubiquinone) 1 alpha subcomplex subunit 5 [K03949]
ndufa6 (107580249): NADH dehydrogenase [ubiquinone] 1 alpha subcomplex subunit 6 [K03950]
ndufa7 (107595803): NADH dehydrogenase [ubiquinone] 1 alpha subcomplex subunit 7 [K03951]
107595579: NADH dehydrogenase (ubiquinone) 1 alpha subcomplex subunit 8 [K03952]
107597618: NADH dehydrogenase (ubiquinone) 1 alpha subcomplex subunit 8 [K03952]
ndufa9a (107572617): NADH dehydrogenase (ubiquinone) 1 alpha subcomplex subunit 9 [K03953]
107576517: NADH dehydrogenase (ubiquinone) 1 alpha subcomplex subunit 9 [K03953]
107555020: NADH dehydrogenase (ubiquinone) 1 alpha subcomplex subunit 10 [K03954]
107567779: NADH dehydrogenase (ubiquinone) 1 alpha subcomplex subunit 10 [K03954]
ndufab1a (107564518): acyl carrier protein, mitochondrial [K03955]
107580109: NADH dehydrogenase (ubiquinone) 1 alpha/beta subcomplex 1, acyl-carrier protein [K03955]
107590767: NADH dehydrogenase (ubiquinone) 1 alpha/beta subcomplex 1, acyl-carrier protein [K03955]
107601258: NADH dehydrogenase (ubiquinone) 1 alpha/beta subcomplex 1, acyl-carrier protein [K03955]
107553555: NADH dehydrogenase (ubiquinone) 1 alpha subcomplex subunit 11 [K03956]
107597150: NADH dehydrogenase (ubiquinone) 1 alpha subcomplex subunit 11 [K03956]
107578274: NADH dehydrogenase (ubiquinone) 1 beta subcomplex subunit 2 [K03958]
107590801: NADH dehydrogenase (ubiquinone) 1 beta subcomplex subunit 2 [K03958]
107549774: NADH dehydrogenase (ubiquinone) 1 beta subcomplex subunit 3 [K03959]
107549916: NADH dehydrogenase (ubiquinone) 1 beta subcomplex subunit 3 [K03959]
107580346: NADH dehydrogenase (ubiquinone) 1 beta subcomplex subunit 4 [K03960]
ndufb4 (107590333): NADH dehydrogenase (ubiquinone) 1 beta subcomplex subunit 4 [K03960]
ndufb5 (107590633): NADH dehydrogenase [ubiquinone] 1 beta subcomplex subunit 5, mitochondrial [K03961]
107590679: NADH dehydrogenase (ubiquinone) 1 beta subcomplex subunit 5 [K03961]
ndufb6 (107595050): NADH dehydrogenase [ubiquinone] 1 beta subcomplex subunit 6 [K03962]
107573602: NADH dehydrogenase (ubiquinone) 1 beta subcomplex subunit 7 [K03963]
107594238: NADH dehydrogenase (ubiquinone) 1 beta subcomplex subunit 7 [K03963]
107595221: NADH dehydrogenase (ubiquinone) 1 beta subcomplex subunit 8 [K03964]
ndufb8 (107597749): NADH dehydrogenase (ubiquinone) 1 beta subcomplex subunit 8 [K03964]
ndufb9 (107574453): LOW QUALITY PROTEIN: NADH dehydrogenase [ubiquinone] 1 beta subcomplex subunit 9 [K03965]
107555654: NADH dehydrogenase (ubiquinone) 1 beta subcomplex subunit 10 [K03966]
107583619: NADH dehydrogenase (ubiquinone) 1 beta subcomplex subunit 10 [K03966]
ndufc1 (107550886): NADH dehydrogenase [ubiquinone] 1 subunit C1, mitochondrial [K03967]
107601476: NADH dehydrogenase (ubiquinone) 1 subunit C1 [K03967]
ndufc2 (107593473): NADH dehydrogenase [ubiquinone] 1 subunit C2 isoform X1 [K03968]
gpaa1 (107562863): GPI-anchor transamidase subunit GAA1 [K05289]
107593938: GPI transamidase component PIG-T-like [K05292]
107581377: cytochrome c [K08738]
107584771: cytochrome c [K08738]
107564911: beta-1,4-N-acetylgalactosaminyltransferase 3-like [K09656; EC 2.4.1.244]
107558306: N-acetyl-beta-glucosaminyl-glycoprotein 4-beta-N-acetylgalactosaminyltransferase 1-like [K09657; EC 2.4.1.244]
b4galnt4a (107562842): N-acetyl-beta-glucosaminyl-glycoprotein 4-beta-N-acetylgalactosaminyltransferase 1-like [K09657; EC 2.4.1.244]
107596444: N-acetyl-beta-glucosaminyl-glycoprotein 4-beta-N-acetylgalactosaminyltransferase 1-like [K09657; EC 2.4.1.244]
107600469: N-acetyl-beta-glucosaminyl-glycoprotein 4-beta-N-acetylgalactosaminyltransferase 1-like [K09657; EC 2.4.1.244]
107554932: carbohydrate sulfotransferase 8-like [K09672; EC 2.8.2.-]
107575979: carbohydrate sulfotransferase 8-like [K09672; EC 2.8.2.-]
chst8 (107594402): carbohydrate sulfotransferase 8-like [K09672; EC 2.8.2.-]
chst10 (107569162): carbohydrate sulfotransferase 10 isoform X1 [K09674; EC 2.8.2.-]
107585329: galactosylgalactosylxylosylprotein 3-beta-glucuronosyltransferase 2-like [K10157; EC 2.4.1.135]
107588666: galactosylgalactosylxylosylprotein 3-beta-glucuronosyltransferase 2-like [K10157; EC 2.4.1.135]
107550213: NADH dehydrogenase (ubiquinone) 1 beta subcomplex subunit 11 [K11351]
107599058: NADH dehydrogenase (ubiquinone) 1 beta subcomplex subunit 11 [K11351]
ndufa12 (107576442): NADH dehydrogenase [ubiquinone] 1 alpha subcomplex subunit 12 [K11352]
107597016: NADH dehydrogenase (ubiquinone) 1 alpha subcomplex subunit 12 [K11352]
107574408: NADH dehydrogenase (ubiquinone) 1 alpha subcomplex subunit 13 [K11353]
107575626: NADH dehydrogenase (ubiquinone) 1 alpha subcomplex subunit 13 [K11353]
pdhx (107566832): dihydrolipoamide dehydrogenase-binding protein of pyruvate dehydrogenase complex [K13997]
107564646: 6-phosphofructo-2-kinase/fructose-2, 6-bisphosphatase-like isoform X1 [K19028; EC 2.7.1.105, 3.1.3.46]
107568480: 6-phosphofructo-2-kinase/fructose-2, 6-bisphosphatase-like [K19028; EC 2.7.1.105, 3.1.3.46]
107574688: 6-phosphofructo-2-kinase/fructose-2, 6-bisphosphatase-like isoform X1 [K19028; EC 2.7.1.105, 3.1.3.46]
pfkfb2a (107550132): 6-phosphofructo-2-kinase/fructose-2, 6-bisphosphatase 2-like [K19029; EC 2.7.1.105, 3.1.3.46]
107569430: 6-phosphofructo-2-kinase/fructose-2, 6-bisphosphatase 2-like [K19029; EC 2.7.1.105, 3.1.3.46]
pfkfb2b (107590165): 6-phosphofructo-2-kinase/fructose-2, 6-bisphosphatase 2-like isoform X1 [K19029; EC 2.7.1.105, 3.1.3.46]
107551799: 6-phosphofructo-2-kinase/fructose-2, 6-bisphosphatase 4-like [K19030; EC 2.7.1.105, 3.1.3.46]
pfkfb4a (107574463): 6-phosphofructo-2-kinase/fructose-2, 6-bisphosphatase 4-like isoform X1 [K19030; EC 2.7.1.105, 3.1.3.46]
pfkfb4b (107585116): 6-phosphofructo-2-kinase/fructose-2, 6-bisphosphatase 4 [K19030; EC 2.7.1.105, 3.1.3.46]

## Modules complete in this genome
Steroid hormone biosynthesis, cholesterol => pregnenolone => progesterone (M00107)
C21-Steroid hormone biosynthesis, progesterone => cortisol/cortisone (M00109)
C19/C18-Steroid hormone biosynthesis, pregnenolone => androstenedione => estrone (M00110)
Serine biosynthesis, glycerate-3P => serine (M00020)
GABA (gamma-Aminobutyrate) shunt (M00027)
Thyroid hormone biosynthesis, tyrosine => triiodothyronine/thyroxine (M00043)
C10-C20 isoprenoid biosynthesis, non-plant eukaryotes (M00367)
Urea cycle (M00029)
Methionine degradation (M00035)
Ubiquinone biosynthesis, eukaryotes, 4-hydroxybenzoate + polyprenyl-PP => ubiquinone (M00128)
Pyrimidine degradation, uracil => beta-alanine, thymine => 3-aminoisobutanoate (M00046)
De novo purine biosynthesis, PRPP + glutamine => IMP (M00048)
Adenine ribonucleotide biosynthesis, IMP => ADP,ATP (M00049)
Guanine ribonucleotide biosynthesis, IMP => GDP,GTP (M00050)
Pyrimidine ribonucleotide biosynthesis, UMP => UDP/UTP,CDP/CTP (M00052)
Inositol phosphate metabolism, PI=> PIP2 => Ins(1,4,5)P3 => Ins(1,3,4,5)P4 (M00130)
Inositol phosphate metabolism, Ins(1,3,4,5)P4 => Ins(1,3,4)P3 => myo-inositol (M00131)
Inositol phosphate metabolism, Ins(1,3,4)P3 => phytate (M00132)
Polyamine biosynthesis, arginine => ornithine => putrescine (M00134)
Lysine degradation, lysine => saccharopine => acetoacetyl-CoA (M00032)
Deoxyribonucleotide biosynthesis, ADP/GDP/CDP/UDP => dATP/dGTP/dCTP/dUTP (M00053)
Methionine salvage pathway (M00034)
Leucine degradation, leucine => acetoacetate + acetyl-CoA (M00036)
beta-Oxidation, acyl-CoA synthesis (M00086)
GABA biosynthesis, eukaryotes, putrescine => GABA (M00135)
Lactosylceramide biosynthesis (M00066)
C1-unit interconversion, eukaryotes (M00141)
NADH:ubiquinone oxidoreductase, mitochondria (M00142)
N-glycan precursor biosynthesis (M00055)
Glycosaminoglycan biosynthesis, linkage tetrasaccharide (M00057)
Glycosaminoglycan biosynthesis, chondroitin sulfate backbone (M00058)
Glycosaminoglycan biosynthesis, heparan sulfate backbone (M00059)
Cysteine biosynthesis, homocysteine + serine => cysteine (M00338)
Melatonin biosynthesis, animals, tryptophan => serotonin => melatonin (M00037)
Tryptophan metabolism, tryptophan => kynurenine => 2-aminomuconate (M00038)
Catecholamine biosynthesis, tyrosine => dopamine => noradrenaline => adrenaline (M00042)
Tyrosine degradation, tyrosine => homogentisate (M00044)
Histidine degradation, histidine => N-formiminoglutamate => glutamate (M00045)
Creatine pathway (M00047)
NADH dehydrogenase (ubiquinone) Fe-S protein/flavoprotein complex, mitochondria (M00143)
NADH dehydrogenase (ubiquinone) 1 alpha subcomplex (M00146)
Succinate dehydrogenase (ubiquinone) (M00148)
Citrate cycle, first carbon oxidation, oxaloacetate => 2-oxoglutarate (M00010)
Citrate cycle, second carbon oxidation, 2-oxoglutarate => oxaloacetate (M00011)
Glycolysis, core module involving three-carbon compounds (M00002)
Gluconeogenesis, oxaloacetate => fructose-6P (M00003)
Pentose phosphate pathway (Pentose phosphate cycle) (M00004)
PRPP biosynthesis, ribose-5P => PRPP (M00005)
Pentose phosphate pathway, oxidative phase, glucose-6P => ribulose-5P (M00006)
Glycolysis (Embden-Meyerhof pathway), glucose => pyruvate (M00001)
Glutathione biosynthesis, glutamate => glutathione (M00118)
Fatty acid elongation in endoplasmic reticulum (M00415)
Pentose phosphate pathway, non-oxidative phase, fructose-6P => ribose-5P (M00007)
Citrate cycle (TCA cycle, Krebs cycle) (M00009)
Cholecalciferol biosynthesis (M00103)
Glucuronate pathway (uronate pathway) (M00014)
Proline biosynthesis, glutamate => proline (M00015)
Coenzyme A biosynthesis, pantothenate => CoA (M00120)
C5 isoprenoid biosynthesis, mevalonate pathway (M00095)
Acylglycerol degradation (M00098)
Sphingosine biosynthesis (M00099)
Sphingosine degradation (M00100)
Cholesterol biosynthesis, FPP => cholesterol (M00101)
Propanoyl-CoA metabolism, propanoyl-CoA => succinyl-CoA (M00741)
Purine degradation, xanthine => urea (M00546)
Cytochrome bc1 complex respiratory unit (M00151)
Cytochrome bc1 complex (M00152)
UDP-Glc biosynthesis, Glc => UDP-Glc (M00549)
Betaine biosynthesis, choline => betaine (M00555)
Glycine cleavage system (M00621)
Galactose degradation, Leloir pathway, galactose => alpha-D-glucose-1P (M00632)
UDP-Gal biosynthesis, Gal => UDP-Gal (M00554)
Sulfoglycolipids biosynthesis, ceramide/1-alkyl-2-acylglycerol => sulfatide/seminolipid (M00067)
Glycosphingolipid biosynthesis, ganglio series, LacCer => GT3 (M00069)
Glycosphingolipid biosynthesis, lacto-series, LacCer => Lc4Cer (M00070)
Glycosphingolipid biosynthesis, neolacto-series, LacCer => nLc4Cer (M00071)
N-glycosylation by oligosaccharyltransferase (M00072)
N-glycan precursor trimming (M00073)
N-glycan biosynthesis, complex type (M00075)
Dermatan sulfate degradation (M00076)
Chondroitin sulfate degradation (M00077)
F-type ATPase, eukaryotes (M00158)
V-type ATPase, eukaryotes (M00160)
Heparan sulfate degradation (M00078)
Keratan sulfate degradation (M00079)
Fatty acid biosynthesis, initiation (M00082)
Fatty acid biosynthesis, elongation (M00083)
Pyruvate oxidation, pyruvate => acetyl-CoA (M00307)
Fatty acid elongation in mitochondria (M00085)
beta-Oxidation (M00087)
Triacylglycerol biosynthesis (M00089)
Phosphatidylcholine (PC) biosynthesis, choline => PC (M00090)
Phosphatidylcholine (PC) biosynthesis, PE => PC (M00091)
Phosphatidylethanolamine (PE) biosynthesis, ethanolamine => PE (M00092)
Ceramide biosynthesis (M00094)
beta-Oxidation, peroxisome, VLCFA (M00861)
Fatty acid biosynthesis in mitochondria, animals (M00873)
Heme biosynthesis, animals and fungi, glycine => heme (M00868)
Tetrahydrobiopterin biosynthesis, GTP => BH4 (M00842)
Arginine biosynthesis, ornithine => arginine (M00844)
Glycogen degradation, glycogen => glucose-6P (M00855)
Glycogen biosynthesis, glucose-1P => glycogen/starch (M00854)
Lipoic acid biosynthesis, eukaryotes, octanoyl-ACP => dihydrolipoyl-H (M00882)
Lipoic acid biosynthesis, animals and bacteria, octanoyl-ACP => dihydrolipoyl-H => dihydrolipoyl-E2 (M00883)
Molybdenum cofactor biosynthesis, GTP => molybdenum cofactor (M00880)
UDP-GlcNAc biosynthesis, eukaryotes, Fru-6P => UDP-GlcNAc (M00892)
O-glycan biosynthesis, mannose type (core M3) (M00872)
Proline degradation, proline => glutamate (M00970)
Proline metabolism (M00972)
Guanine ribonucleotide degradation, GMP => Urate (M00959)
CMP-Neu5Ac/Neu5Gc biosynthesis, animals, UDP-GlcNAc => CMP-Neu5Ac => CMP-Neu5Gc (M00955)
Betaine metabolism, animals, betaine => glycine (M00974)
Adenine ribonucleotide degradation, AMP => Urate (M00958)
GDP-L-Fuc biosynthesis, GDP-Man => GDP-L-Fuc (M01016)
GPI-anchor remodeling (M00983)
UDP-GlcNAc biosynthesis, GlcNAc => UDP-GlcNAc (M01003)
GDP-Man biosynthesis, Man => GDP-Man (M01015)
GDP-L-Fuc biosynthesis, L-Fuc => GDP-L-Fuc (M01001)
GDP-Man biosynthesis, Fru-6P => GDP-Man (M01000)
C19-Steroid hormone biosynthesis, pregnenolone => testosterone => dihydrotestosterone (M00976)
